# Cardiolipin Biosynthesis CL(10:0/19:0/22:0/a-25:0) (SMP0178904)

Organism: Homo sapiens
Category: Metabolite Pathway / Metabolic

## Summary
Cardiolipin (CL) is an important component of the inner mitochondrial membrane where it constitutes about 20% of the total lipid composition. It is essential for the optimal function of numerous enzymes that are involved in mitochondrial energy metabolism (Wikipedia). Cardiolipin biosynthesis occurs mainly in the mitochondria, but there also exists an alternative synthesis route for CDP-diacylglycerol that takes place in the endoplasmic reticulum. This second route may supplement this pathway. All membrane-localized enzymes are coloured dark green in the image. First, dihydroxyacetone phosphate (or glycerone phosphate) from glycolysis is used by the cytosolic enzyme glycerol-3-phosphate dehydrogenase [NAD(+)] to synthesize sn-glycerol 3-phosphate. Second, the mitochondrial outer membrane enzyme glycerol-3-phosphate acyltransferase esterifies an acyl-group to the sn-1 position of sn-glycerol 3-phosphate to form 1-acyl-sn-glycerol 3-phosphate (lysophosphatidic acid or LPA). Third, the enzyme 1-acyl-sn-glycerol-3-phosphate acyltransferase converts LPA into phosphatidic acid (PA or 1,2-diacyl-sn-glycerol 3-phosphate) by esterifying an acyl-group to the sn-2 position of the glycerol backbone. PA is then transferred to the inner mitochondrial membrane to continue cardiolipin synthesis. Fourth, magnesium-dependent phosphatidate cytidylyltransferase catalyzes the conversion of PA into CDP-diacylglycerol. Fifth, CDP-diacylglycerol--glycerol-3-phosphate 3-phosphatidyltransferase synthesizes phosphatidylglycerophosphate (PGP). Sixth, phosphatidylglycerophosphatase and protein-tyrosine phosphatase dephosphorylates PGP to form phosphatidylglycerol (PG). Last, cardiolipin synthase catalyzes the synthesis of cardiolipin by transferring a phosphatidyl group from a second CDP-diacylglycerol to PG. It requires a divalent metal cation cofactor.

## References
PMID 16678169, PMID 21173190, PMID 22409430, PMID 18238778, PMID 24549054, PMID 7772607, PMID 14702039, PMID 17974005